One subsystem of 1496.3132.PATRIC.KEGGprot.bhi (csbl/cdifficile_diet_interactions), a genome-scale metabolic model of an organism or community that the file does not name: 7 reactions and 18 genes.
The model file names no subsystems; reactions are grouped by the subsystem or pathway that their identifiers have in BiGG, VMH, KEGG or MetaCyc, so a group may be only a fragment of its pathway.
The model names genes by KEGG entries, such as amij:EQM06_11510. These are probably homologs, not this organism's own genes.

1. ethylnitronate:oxygen 2-oxidoreductase (nitrite-forming), EC 1.13.12.16
   Ethylnitronate + O2 + H+ + FMNH2 <-> H2O + FMN + Acetaldehyde + Nitrite  (cytosol)
   Genes: amij:EQM06_11510 or pdc:CDIF630_02349

2. ammonium-hydroxide:NADP+ oxidoreductase, EC 1.7.1.4
   Nitrite + 3 NADH + 4 H+ -> NH4OH + H2O + 3 NAD  (cytosol)
   Genes: cia:BEN51_09555 or ctc:CTC_02521 or cbj:H04402_01403 or fva:FV113G1_06790

3. Ferredoxin--Nitrite Reductase, EC 1.7.7.1
   7 H+ + Nitrite + 6 Reducedferredoxin <-> 2 H2O + NH3 + 6 Oxidizedferredoxin  (cytosol)
   Genes: cdf:CD630_24310

4. reduced ferredoxin:dinitrogen oxidoreductase (ATP-hydrolysing), EC 1.18.6.1
   N2 + 16 H2O + 16 ATP + 8 Reducedferredoxin <-> H2 + 16 ADP + 16 Phosphate + 2 NH3 + 6 H+ + 8 Oxidizedferredoxin  (cytosol)
   Genes: mzi:HWN40_01995 or metf:CFE53_03355

5. ATP:carbamate phosphotransferase, EC 2.7.2.2
   Carbamate + ATP <-> ADP + Carbamoylphosphate  (cytosol)
   Genes: ctc:CTC_01706 or cdc:CD196_3382 or haxi:HAALTHF_04080n or cdc:CD196_3383 or cdf:CD630_35890 or cdf:CD630_35880

6. Nitrile aminohydrolase, EC 3.5.5.1, 3.5.5.2, 3.5.5.5
   R-CN + 2 H2O <-> NH3 + Carboxylic acid  (cytosol)
   Genes: cdc:CD196_2686 or lrs:PX52LOC_04805

7. Hydroxylamine Reductase (Nadh), EC 1.7.1.10, 1.7.99.1
   Hydroxylamine + NADH + 2 H+ -> H2O + NAD + NH3  (cytosol)
   Genes: cdc:CD196_2031

Subsystem: Nitrogen metabolism